butanol and isobutanol biosynthesis (engineered) in an organism or community that the file does not name
Subsystem of L_lactis_NZ9000 (DriesClose/Validation-PaRMMoSaHN), a genome-scale metabolic model of an organism or community that the file does not name. It holds 22 reactions and 14 genes.

1. pyruvate:thiamin diphosphate acetaldehydetransferase (decarboxylating), EC 2.2.1.6, 4.1.3.18
   H+ + Pyruvate + TPP → CO2 + 2-Hydroxyethyl-ThPP  (cytosol)
   Genes: KDHFCO_00395 and (KDHFCO_00400 or KDHFCO_06685) and (KDHFCO_06690 or KDHFCO_06850 or KDHFCO_12040)

2. Ethanol:NAD+ oxidoreductase, EC 1.1.1.1
   NAD + Ethanol ⇌ H+ + NADH + Acetaldehyde  (cytosol)
   Genes: KDHFCO_04990 or KDHFCO_12640

3. (2R,3S)-3-methylmalate:NAD+ oxidoreductase, EC 1.1.1.85
   NAD + D-erythro-3-Methylmalate → CO2 + NADH + 2-Oxobutyrate  (cytosol)
   Genes: KDHFCO_06725

4. Glycerol:NAD+ oxidoreductase, EC 1.1.1.1
   NAD + Glycerol ⇌ H+ + NADH + D-Glyceraldehyde  (cytosol)
   Genes: KDHFCO_01455 or KDHFCO_01865 or KDHFCO_04990 or KDHFCO_06540 or KDHFCO_10675 or KDHFCO_12640

5. Retinol:NAD+ oxidoreductase, EC 1.1.1.1
   NAD + Retinol ⇌ H+ + NADH + Retinal  (cytosol)
   Genes: KDHFCO_00495 or KDHFCO_04990 or KDHFCO_12640

6. Propane-1,3-diol:NAD+ 1-oxidoreductase, EC 1.1.1.1
   H+ + NADH + Propanal ⇌ NAD + Optal  (cytosol)
   Genes: KDHFCO_04990 or KDHFCO_12640

7. Phenylethylalcohol:NAD+ oxidoreductase, EC 1.1.1.1
   NAD + 2-phenylethanol ⇌ H+ + NADH + alpha-Tolualdehyde  (cytosol)
   Genes: KDHFCO_04990 or KDHFCO_12640

8. (3S)-3-Methyl-2-oxopentanoate carboxy-lyase, EC 4.1.1.72
   H+ + 3MOP → CO2 + 2-Methylbutanal  (cytosol)

9. 4-Hydroxyphenylethanol:NAD+ oxidoreductase, EC 1.1.1.1
   NAD + Tyrosol ⇌ H+ + NADH + 4-Hydroxyphenylacetaldehyde  (cytosol)
   Genes: KDHFCO_04990 or KDHFCO_12640

10. 3-Isopropylmalate:NAD+ oxidoreductase, EC 1.1.1.85
   NAD + 3-Isopropylmalate ⇌ H+ + NADH + 2-isopropyl-3-oxosuccinate  (cytosol)
   Genes: KDHFCO_06725

11. rxn03282, EC 1.1.1.1
   NAD + 5beta-Cholestane-3alpha,7alpha,26-triol ⇌ H+ + NADH + 3alpha,7alpha-Dihydroxy-5beta-cholestan-26-al  (cytosol)
   Genes: KDHFCO_04990 or KDHFCO_12640

12. 3,4-Dihydroxyphenylethyleneglycol:NAD+ oxidoreductase, EC 1.1.1.1
   NAD + 3,4-Dihydroxyphenylethyleneglycol ⇌ H+ + NADH + 3,4-Dihydroxymandelaldehyde  (cytosol)
   Genes: KDHFCO_04990 or KDHFCO_12640

13. 3-Methylbutanol:NAD(P) oxidoreductase, EC 1.1.1.1
   NAD + Isoamyl alcohol ⇌ H+ + NADH + 3-Methylbutanal  (cytosol)
   Genes: KDHFCO_04990 or KDHFCO_12640

14. 1-hydroxymethylnaphthalene:NAD+ oxidoreductase, EC 1.1.1.1
   NAD + 1-Naphthalenemethanol ⇌ H+ + NADH + 1-Naphthaldehyde  (cytosol)
   Genes: KDHFCO_04990 or KDHFCO_12640

15. (2-naphthyl)methanol:NAD+ oxidoreductase, EC 1.1.1.1
   NAD + (2-Naphthyl)methanol ⇌ H+ + NADH + 2-Naphthaldehyde  (cytosol)
   Genes: KDHFCO_04990 or KDHFCO_12640

16. Trichloroethanol:NAD+ oxidoreductase, EC 1.1.1.1
   H+ + NADH + Chloral hydrate → H2O + NAD + Trichloroethanol  (cytosol)
   Genes: KDHFCO_04990 or KDHFCO_12640

17. 3-isopropylmalate dehydrogenase, EC 1.1.1.85
   NAD + 3-Isopropylmalate → CO2 + NADH + 4MOP  (cytosol)
   Genes: KDHFCO_06725

18. alcophosphamide:NAD+ oxidoreductase, EC 1.1.1.1
   H+ + NADH + Aldophosphamide ⇌ NAD + Alcophosphamide  (cytosol)
   Genes: KDHFCO_04990 or KDHFCO_12640

19. 2-phenyl-1,3-propanediol monocarbamate:NAD+ oxidoreductase, EC 1.1.1.1
   NAD + 2-Phenyl-1,3-propanediol monocarbamate ⇌ H+ + NADH + 3-Carbamoyl-2-phenylpropionaldehyde  (cytosol)
   Genes: KDHFCO_04990 or KDHFCO_12640

20. 4-hydroxy-5-phenyltetrahydro-1,3-oxazin-2-one:NAD+ oxidoreductase, EC 1.1.1.1
   NAD + 4-Hydroxy-5-phenyltetrahydro-1,3-oxazin-2-one ⇌ H+ + NADH + 5-Phenyl-1,3-oxazinane-2,4-dione  (cytosol)
   Genes: KDHFCO_04990 or KDHFCO_12640

21. trans-3-Chloro-2-propene-1-ol:NAD+ oxidoreductase, EC 1.1.1.1
   NAD + trans-3-Chloro-2-propene-1-ol ⇌ H+ + NADH + 3-Chloroallyl aldehyde  (cytosol)
   Genes: KDHFCO_04990 or KDHFCO_12640

22. cis-3-Chloro-2-propene-1-ol:NAD+ oxidoreductase, EC 1.1.1.1
   NAD + cis-3-Chloro-2-propene-1-ol ⇌ H+ + NADH + cis-3-Chloroallyl aldehyde  (cytosol)
   Genes: KDHFCO_04990 or KDHFCO_12640